Propanoate metabolism - Haloferax volcanii wsp1
KEGG pathway hale00640
Organism: Haloferax volcanii wsp1 (Prokaryotes > Archaea > Methanobacteriota > Haloferax)
Genes are placed on KEGG's reference pathway by orthology. The organism may not use every step.
Class: Metabolism > Carbohydrate metabolism

[Propanoyl-CoA metabolism, propanoyl-CoA => succinyl-CoA (module M00741, complete in this genome)]
Step 1: Propanoyl-CoA => (S)-Methylmalonyl-CoA. ATP + Propanoyl-CoA + HCO3- <=> ADP + Orthophosphate + (S)-Methylmalonyl-CoA (R01859, EC 6.4.1.3). Catalysed by acetyl-CoA/propionyl-CoA/long-chain acyl-CoA carboxylase, biotin carboxylase, biotin carboxyl carrier protein: G3A49_15655; acetyl-CoA/propionyl-CoA carboxylase carboxyl transferase subunit: G3A49_15580; acetyl-CoA/propionyl-CoA carboxylase, PccX subunit: G3A49_15585.
Step 2: (S)-Methylmalonyl-CoA <=> (R)-Methylmalonyl-CoA. (R)-Methylmalonyl-CoA <=> (S)-Methylmalonyl-CoA (R02765, EC 5.1.99.1). Catalysed by methylmalonyl-CoA/ethylmalonyl-CoA epimerase: G3A49_05695, mce (G3A49_10085).
Step 3: (R)-Methylmalonyl-CoA <=> Succinyl-CoA (R00833, EC 5.4.99.2). Catalysed by methylmalonyl-CoA mutase, N-terminal domain: G3A49_04470, G3A49_10105; methylmalonyl-CoA mutase, C-terminal domain: G3A49_04180.

[Further reactions]
Propanoyl-CoA <=> Propionyladenylate. Propionyladenylate + CoA <=> AMP + Propanoyl-CoA (R00926, EC 6.2.1.1). Catalysed by acetyl-CoA synthetase: G3A49_11045, acs (G3A49_04475), acs (G3A49_05190), acs (G3A49_05200), G3A49_09375.
Propionyladenylate <=> Propanoate. ATP + Propanoate <=> Diphosphate + Propionyladenylate (R01354, EC 6.2.1.1). Catalysed by acetyl-CoA synthetase: G3A49_11045, acs, G3A49_09375.
Propanoate <=> Propanoyl-CoA. ATP + Propanoate + CoA <=> ADP + Orthophosphate + Propanoyl-CoA (R00920, EC 6.2.1.13). Catalysed by acetate---CoA ligase (ADP-forming): G3A49_04980.
Propanoyl-CoA => 2-Oxobutanoate. 2 Oxidized ferredoxin + 2-Oxobutanoate + CoA <=> 2 Reduced ferredoxin + Propanoyl-CoA + CO2 + 2 H+ (R01199, EC 1.2.7.1). Catalysed by pyruvate ferredoxin oxidoreductase alpha subunit: G3A49_09725; pyruvate ferredoxin oxidoreductase beta subunit: G3A49_09720.
Enzyme N6-(dihydrolipoyl)lysine => Enzyme N6-(lipoyl)lysine. Enzyme N6-(dihydrolipoyl)lysine + NAD+ <=> Enzyme N6-(lipoyl)lysine + NADH + H+ (R07618, EC 1.8.1.4). Catalysed by dihydrolipoyl dehydrogenase: lpdA (G3A49_00100).
beta-Alanine <=> 3-Oxopropanoate. beta-Alanine + 2-Oxoglutarate <=> 3-Oxopropanoate + L-Glutamate (R00908, EC 2.6.1.19). Catalysed by 4-aminobutyrate aminotransferase: G3A49_13995, G3A49_17945, G3A49_07535; 4-aminobutyrate aminotransferase / (S)-3-amino-2-methylpropionate transaminase / 5-aminovalerate transaminase: G3A49_06840.
Acetyl-CoA => Malonyl-CoA. ATP + Acetyl-CoA + HCO3- <=> ADP + Orthophosphate + Malonyl-CoA (R00742, EC 6.4.1.2). Catalysed by acetyl-CoA/propionyl-CoA/long-chain acyl-CoA carboxylase, biotin carboxylase, biotin carboxyl carrier protein: G3A49_15655; acetyl-CoA/propionyl-CoA carboxylase carboxyl transferase subunit: G3A49_15580; acetyl-CoA/propionyl-CoA carboxylase, PccX subunit: G3A49_15585.
Succinate <=> Succinyl-CoA. ATP + Succinate + CoA <=> ADP + Orthophosphate + Succinyl-CoA (R00405, EC 6.2.1.5). Catalysed by succinyl-CoA synthetase alpha subunit: sucD (G3A49_15545); succinyl-CoA synthetase beta subunit: sucC (G3A49_15550).
2-Hydroxybutanoic acid <=> 2-Oxobutanoate. 2-Hydroxybutanoic acid + NAD+ <=> 2-Oxobutanoate + NADH + H+ (R01000, EC 1.1.1.27). Catalysed by L-lactate dehydrogenase: G3A49_01460.
Glycerone phosphate => Methylglyoxal. Glycerone phosphate <=> Methylglyoxal + Orthophosphate (R01016, EC 4.2.3.3). Catalysed by methylglyoxal synthase: G3A49_04390.

[Modules complete in this genome]
Propanoyl-CoA metabolism, propanoyl-CoA => succinyl-CoA (M00741)
